One subsystem of Path2Models BMID000000141597, a genome-scale metabolic model of Streptococcus parauberis (strain KCTC 11537): 4 reactions and 8 genes.
The model assigns no subsystems; reactions are grouped by the KEGG pathway of their KEGG reaction, so a group may be only a fragment of its pathway. Arrows are two-way because the pipeline did not curate directions.

- H(+) + NADH(2-) + acetoacetyl-CoA(4-) <=> (S)-3-hydroxybutanoyl-CoA(4-) + NAD(+) in the intracellular. (S)-3-Hydroxybutanoyl-CoA:NAD+ oxidoreductase (EC 1.1.1.157, 1.1.1.211, 1.1.1.35), encoded by STP_1025 or STP_1831 or STP_1828. KEGG R01975.
- H2O + crotonoyl-CoA(4-) <=> (S)-3-hydroxybutanoyl-CoA(4-) in the intracellular. (S)-3-Hydroxybutanoyl-CoA hydro-lyase (EC 4.2.1.-, 4.2.1.116, 4.2.1.17, 4.2.1.55), encoded by STP_1828 or MetaCyc_GHCN_234_MONOMER. KEGG R03026.
- CoA + acetoacetyl-CoA(4-) <=> 2 acetyl-CoA(4-) in the intracellular. Acetyl-CoA:acetyl-CoA C-acetyltransferase (EC 2.3.1.16, 2.3.1.9), encoded by STP_0469 or STP_1829. KEGG R00238.
- CO(2) + crotonoyl-CoA(4-) + a reduced electron-transfer flavoprotein <=> Electron-transferring flavoprotein + glutaryl-CoA(5-) in the intracellular. Glutaryl-CoA:(acceptor) 2,3-oxidoreductase (decarboxylating) (EC 1.3.8.6, 1.3.99.7), encoded by STP_1027 or STP_1830. KEGG R02488.

Subsystem: Lysine degradation